1717.498 (emmamglass/PATHGENN): Galactose metabolism
Organism: Corynebacterium diphtheriae
8 reactions and 11 genes.
The model file names no subsystems; reactions are grouped by the subsystem or pathway that their identifiers have in BiGG, VMH, KEGG or MetaCyc, so a group may be only a fragment of its pathway.
Identifiers like cde:CDHC02_0923 are KEGG genes, often of other species, which seem to stand in for this genome's matching genes.

1. ATP:D-galactose 1-phosphotransferase, EC 2.7.1.6
   Galactose + ATP <=> ADP + H+ + D-Galactose 1-phosphate  (cytosol)
   Genes: cde:CDHC02_0923 or cdp:CD241_1608

2. UDPglucose:alpha-D-galactose-1-phosphate uridylyltransferase, EC 2.7.7.12
   UDP-glucose + D-Galactose 1-phosphate <=> UDP-galactose + Glucose-1-phosphate  (cytosol)
   Genes: cdr:CDHC03_0918 or dsf:UWK_02314

3. UDP-D-galactopyranose furanomutase, EC 5.4.99.9
   UDP-galactose <=> UDP-D-galacto-1,4-furanose  (cytosol)
   Genes: cdw:CDPW8_2168

4. 4-epimerase, EC 5.1.3.2
   UDP-glucose <=> UDP-galactose  (cytosol)
   Genes: mtun:MTUNDRAET4_1229 or cde:CDHC02_1315

5. Sucrose Alpha-Glucohydrolase, EC 3.2.1.10, 3.2.1.20, 3.2.1.26
   Sucrose + H2O <=> D-Fructose + ALPHA-D-GLUCOSE  (cytosol)
   Genes: cdh:CDB402_0441 or dco:SAMEA4475696_1400 or cdb:CDBH8_0958

6. Stachyose Fructohydrolase, EC 3.2.1.26
   Stachyose + H2O <=> Manninotriose + D-Fructose  (cytosol)
   Genes: cdb:CDBH8_0958

7. Raffinose Fructohydrolase, EC 3.2.1.26
   Melitose + H2O <=> Melibiose + D-Fructose  (cytosol)
   Genes: cdb:CDBH8_0958

8. ATP:D-tagatose-6-phosphate 1-phosphotransferase, EC 2.7.1.11, 2.7.1.144, 2.7.1.56
   D-Tagatose 6-phosphate + ATP <=> D-Tagatose 1,6-biphosphate + ADP + H+  (cytosol)
   Genes: cdi:DIP1088

Genes: cdr:CDHC03_0918, dsf:UWK_02314, cde:CDHC02_0923, cdp:CD241_1608, cdw:CDPW8_2168, cdh:CDB402_0441, dco:SAMEA4475696_1400, cdb:CDBH8_0958, mtun:MTUNDRAET4_1229, cde:CDHC02_1315, cdi:DIP1088